Path2Models BMID000000142648: Streptomycin biosynthesis
Organism: Fibrobacter succinogenes (strain ATCC 19169 / S85)
5 reactions and 9 genes.
The model assigns no subsystems; reactions are grouped by the KEGG pathway of their KEGG reaction, so a group may be only a fragment of its pathway. Arrows are two-way because the pipeline did not curate directions.

- H2O + 1D-myo-inositol 3-phosphate(2-) <-> myo-inositol + phosphate in the intracellular. 1D-myo-Inositol 3-phosphate phosphohydrolase (EC 3.1.3.25), encoded by FSU_0056.
- H(+) + dTDP-4-dehydro-6-deoxy-L-mannose(2-) + NADPH <-> NADP(+) + dTDP-6-deoxy-beta-L-mannose in the intracellular. dTDP-6-deoxy-L-talose:NADP+ 4-oxidoreductase (EC 1.1.1.133, 1.1.1.134), encoded by FSU_2491 or FSU_2869 or FSU_3250.
- dTDP-4-dehydro-6-deoxy-L-mannose(2-) <-> dTDP-4-dehydro-6-deoxy-alpha-D-glucose in the intracellular. dTDP-4-dehydro-6-deoxy-D-glucose 3,5-epimerase (EC 5.1.3.13), encoded by FSU_1218.
- H2O + dTDP-4-dehydro-6-deoxy-alpha-D-glucose <-> dTDP-alpha-D-glucose in the intracellular. dTDPglucose 4,6-hydro-lyase (EC 4.2.1.46), encoded by FSU_1219 or FSU_2801.
- H(+) + diphosphate(3-) + dTDP-alpha-D-glucose <-> H(+) + dTTP(3-) + alpha-D-glucose 1-phosphate(2-) in the intracellular. dTTP:alpha-D-glucose-1-phosphate thymidylyltransferase (EC 2.7.7.24, 2.7.7.33), encoded by FSU_0453 or FSU_1220.